Cysteine and methionine metabolism in Ehrlichia chaffeensis str. Wakulla
Subsystem of 1249656.3 (emmamglass/PATHGENN), a genome-scale metabolic model of Ehrlichia chaffeensis str. Wakulla. It holds 8 reactions and 6 genes.
The model file names no subsystems; reactions are grouped by the subsystem or pathway that their identifiers have in BiGG, VMH, KEGG or MetaCyc, so a group may be only a fragment of its pathway.
The model names genes by KEGG entries, such as thap:FNC98_15825. These are probably homologs, not this organism's own genes.

reaction | equation | compartment | EC | gene rule | PMID
Cysteine Synthase | H2S + O-Acetyl-L-serine -> Acetate + L-Cysteine | cytosol | 2.5.1.47, 2.5.1.65 | thap:FNC98_15825 | -
CGT | Mercaptopyruvate + L-Glutamate <-> 2-Oxoglutarate + L-Cysteine | cytosol | 2.6.1.1, 2.6.1.3 | echw:ECHWAK_0400 | -
L-Cysteate:2-oxoglutarate aminotransferase | L-Cysteate + 2-Oxoglutarate <-> 3-Sulfopyruvate + L-Glutamate | cytosol | 2.6.1.1 | echw:ECHWAK_0400 | -
3-Sulfino-L-Alanine:2-Oxoglutarate Aminotransferase | 3-Sulfinoalanine + 2-Oxoglutarate <-> 3-Sulfinopyruvate + L-Glutamate | cytosol | 2.6.1.1 | echw:ECHWAK_0400 | -
(R)-2-hydroxyacid:NAD+ oxidoreductase | (2R)-3-Sulfolactate + NAD <-> NADH + H+ + 3-Sulfopyruvate | cytosol | 1.1.1.272, 1.1.1.337 | ech:ECH_0641 | -
5-Methyltetrahydrofolate:L-homocysteine S-methyltransferase | Homocysteine + 5-Methyltetrahydrofolate <-> L-Methionine + Tetrahydrofolate | cytosol | 2.1.1.13 | daa:AKL17_2636 | -
Methionine Adenosyltransferase | H2O + ATP + L-Methionine -> Phosphate + PPi + S-Adenosyl-L-methionine + H+ | cytosol | 2.5.1.6 | ech:ECH_0018 | -
DNA (cytosine-5-)-methyltransferase | DNA cytosine + S-Adenosyl-L-methionine <-> DNA 5-methylcytosine + S-Adenosyl-homocysteine + H+ | cytosol | 2.1.1.37 | plh:VT85_23895 | -

Genes: thap:FNC98_15825, daa:AKL17_2636, ech:ECH_0018, echw:ECHWAK_0400, ech:ECH_0641, plh:VT85_23895